glycerolipid metabolism in an organism or community that the file does not name
Subsystem of Model Exported from COBRA Toolbox (emilpaulitz/PCM), a genome-scale metabolic model of an organism or community that the file does not name. It holds 6 reactions and 3 genes.

- Phosphatidate + CoA → Acyl-CoA + 1-Acyl-sn-glycerol 3-phosphate in the chloroplast. acyl-CoA:1-acyl-sn-glycerol-3-phosphate 2-O-acyltransferase, encoded by ATAre_6_4G37580. Imported from aragem model, gpr from Uniprot
- Acyl-CoA + sn-Glycerol 3-phosphate → 2 H+, proton + 1-Acyl-sn-glycerol 3-phosphate + CoA in the chloroplast. acyl-CoA:sn-glycerol-3-phosphate 1-O-acyltransferase, encoded by ATAre_6_1G38550.
- Adenosine 5-diphosphate + H+, proton + sn-Glycerol 3-phosphate → Adenosine 5-triphosphate + Glycerol in the chloroplast. ATP:glycerol 3-phosphotransferase (reversible), no gene assigned. Evidence and GPR from Uniprot or BRENDA
- Adenosine 5-triphosphate + Glycerol → Adenosine 5-diphosphate + H+, proton + sn-Glycerol 3-phosphate in the chloroplast. ATP:glycerol 3-phosphotransferase, no gene assigned. Evidence and GPR from Uniprot or BRENDA
- 2 H+, proton + 1-Acyl-sn-glycerol 3-phosphate + CoA → Acyl-CoA + sn-Glycerol 3-phosphate in the chloroplast. acyl-CoA:sn-glycerol-3-phosphate 1-O-acyltransferase (reversible), encoded by ATAre_6_1G38550.
- UDP-Glucose + H+, proton + Sulfite → H2O, water + UDP-6-sulfoquinovose in the chloroplast. UDP-sulfoquinovose synthase (EC 3.13.1.1), encoded by ATAre_6_4G40150.

Genes: ATAre_6_1G38550, ATAre_6_4G37580, ATAre_6_4G40150